miBC2022_Anaerocaecibacter_muris_CLA_AA_M11-draft (thh32/MiMiC2): 5-aminoimidazole ribonucleotide biosynthesis II
Organism: an organism or community that the file does not name
4 reactions and 5 genes.

1. 5-phosphoribosylamine:diphosphate phospho-alpha-D-ribosyltransferase (glutamate-amidating) (rxn00790_c0), EC 2.4.2.14
   H2O + L-Glutamine + PRPP => H+ + L-Glutamate + PPi + 5-Phosphoribosylamine  (cytosol)
   Genes: NODE_2_length_399085_cov_448.486211_290577_291908 or NODE_2_length_399085_cov_448.486211_29038_30303

2. 5-Phospho-D-ribosylamine:glycine ligase (ADP-forming) (rxn02895_c0), EC 6.3.4.13, 6.3.1.3
   ATP + Glycine + 5-Phosphoribosylamine => H+ + ADP + Phosphate + GAR  (cytosol)
   Genes: NODE_2_length_399085_cov_448.486211_171083_172336

3. 5'-Phosphoribosylformylglycinamide:L-glutamine amido-ligase (ADP-forming) (rxn03084_c0), EC 6.3.5.3
   H2O + ATP + L-Glutamine + N-Formyl-GAR => H+ + ADP + Phosphate + L-Glutamate + 5'-Phosphoribosylformylglycinamidine  (cytosol)
   Genes: NODE_2_length_399085_cov_448.486211_172561_176343

4. 2-(Formamido)-N1-(5-phosphoribosyl)acetamidine cyclo-ligase (ADP-forming) (rxn02937_c0), EC 6.3.3.1
   ATP + 5'-Phosphoribosylformylglycinamidine => H+ + ADP + Phosphate + AIR  (cytosol)
   Genes: NODE_2_length_399085_cov_448.486211_167125_168111

Genes: NODE_2_length_399085_cov_448.486211_290577_291908, NODE_2_length_399085_cov_448.486211_29038_30303, NODE_2_length_399085_cov_448.486211_171083_172336, NODE_2_length_399085_cov_448.486211_167125_168111, NODE_2_length_399085_cov_448.486211_172561_176343